Path2Models BMID000000142345: Arachidonic acid metabolism
Organism: Helicobacter cinaedi (strain PAGU611)
1 reaction and 1 gene.
The model assigns no subsystems; reactions are grouped by the KEGG pathway of their KEGG reaction, so a group may be only a fragment of its pathway. Arrows are two-way because the pipeline did not curate directions.

- arachidonate + 1-acylglycerophosphocholine <=> a 1,2-diacyl-sn-glycero-3-phosphocholine + H2O in the intracellular. Phosphatidylcholine 2-acylhydrolase (EC 3.1.1.4), encoded by HCN_RS08585.